mannitol degradation II in an organism or community that the file does not name
Subsystem of filtered-Reactions.tbl (DriesClose/Validation-PaRMMoSaHN), a genome-scale metabolic model of an organism or community that the file does not name. It holds 5 reactions and 2 genes.

- D-mannose-6-phosphate ⇌ D-fructose-6-phosphate in the cytosol. D-mannose-6-phosphate aldose-ketose-isomerase (EC 5.3.1.8), encoded by BCPNCO_14920.
- NAD + D-Mannitol ⇌ H+ + NADH + D-Mannose in the cytosol. mannitol:NAD+ 1-oxidoreductase (EC 1.1.1.255), encoded by BCPNCO_03725.
- D-mannose-6-phosphate ⇌ 6-O-phosphonato-beta-D-fructofuranose in the cytosol. D-mannose-6-phosphate aldose-ketose-isomerase (EC 5.3.1.8), encoded by BCPNCO_14920.
- NAD + D-Mannitol ⇌ H+ + NADH + ALPHA-D-MANNOSE in the cytosol. mannitol:NAD+ 1-oxidoreductase (EC 1.1.1.255), encoded by BCPNCO_03725.
- NAD + D-Mannitol ⇌ H+ + NADH + beta-D-Mannose in the cytosol. mannitol:NAD+ 1-oxidoreductase (EC 1.1.1.255), encoded by BCPNCO_03725.

Genes: BCPNCO_14920, BCPNCO_03725